A KEGG organism pathway
Organism: Shigella boydii Sb227 (serotype 4) (Prokaryotes > Bacteria > Enterobacteria > Shigella)
The steps and any description are KEGG's general ones. This genome's genes are matched to them by orthology.

Genes
- ppiA (SBO_3345): peptidyl-prolyl cis-trans isomerase A [K03767; EC 5.2.1.8]

This pathway is Viral life cycle - HIV-1 - Shigella boydii Sb227 (serotype 4).
KEGG pathway sbo03250
Class: Genetic Information Processing > Information processing in viruses
